One subsystem of reference_database_800 (csiro/PLUM), a genome-scale metabolic model of Pseudomonas aeruginosa PAO1: 3 reactions and 9 genes.
The model file names no subsystems; reactions are grouped by the subsystem or pathway that their identifiers have in BiGG, VMH, KEGG or MetaCyc, so a group may be only a fragment of its pathway.

1. phenylalanine transaminase, EC 2.6.1.1, 2.6.1.5, 2.6.1.57
   2-Oxoglutarate + L-Phenylalanine <-> Phenylpyruvate + L-Glutamate  (cytosol)
   Genes: phhC or PA3139

2. tyrosine transaminase, EC 2.6.1.1, 2.6.1.5, 2.6.1.57
   L-Tyrosine + 2-Oxoglutarate <-> 3-(4-Hydroxyphenyl)pyruvate + L-Glutamate  (cytosol)
   Genes: PA4722 or PA3798 or PA4132 or PA2032 or PA2828 or PA2897 or PA3659

3. Anthranilate synthase, EC 4.1.3.27
   Chorismate + L-Glutamine -> Anthranilate + L-Glutamate + H+ + Pyruvate  (cytosol)

Genes: phhC, PA3139, PA4722, PA3798, PA4132, PA2032, PA2828, PA2897, PA3659

Subsystem: Tyrosine, Tryptophan, and Phenylalanine Metabolism